One subsystem of FSW8-bin-2 (celawson87/reverseEcology), a genome-scale metabolic model of an organism or community that the file does not name: 8 reactions and 5 genes.
The model file names no subsystems; reactions are grouped by the subsystem or pathway that their identifiers have in BiGG, VMH, KEGG or MetaCyc, so a group may be only a fragment of its pathway.

reaction | equation | compartment | EC | gene rule | PMID
5-methyltetrahydrofolate:NADP+ oxidoreductase | NADP + 5-Methyltetrahydrofolate <=> NADPH + H+ + 5-10-Methylenetetrahydrofolate | cytosol | 1.5.1.20 | FSW8-bin-2_CDS_1622 | -
5,10-methylenetetrahydrofolate:NADP+ oxidoreductase | NADP + 5-10-Methylenetetrahydrofolate <=> NADPH + 5-10-Methenyltetrahydrofolate | cytosol | 1.5.1.5 | FSW8-bin-2_CDS_2500 and FSW8-bin-2_CDS_2500 | -
5,10-Methenyltetrahydrofolate 5-hydrolase(decyclizing) | H2O + 5-10-Methenyltetrahydrofolate <=> H+ + 10-Formyltetrahydrofolate | cytosol | 3.5.4.9 | FSW8-bin-2_CDS_2500 and FSW8-bin-2_CDS_2500 | -
rxn03005 | 2 H+ + Tetrahydrofolate + N-Formyl-GAR <=> H2O + 5-10-Methenyltetrahydrofolate + GAR | cytosol | 2.1.2.2 | FSW8-bin-2_CDS_2502 | -
S Aminomethyldihydrolipoylprotein 6S tetrahydrofolate aminomethyltransferase ammonia forming | H2O + 5-10-Methenyltetrahydrofolate <=> H+ + 5-Formyltetrahydrofolate | cytosol | 2.1.2.10 | FSW8-bin-2_CDS_2502 | -
5-Formyltetrahydrofolate:L-glutamate N-formiminotransferase | L-Glutamate + 5-Formyltetrahydrofolate <=> H+ + Tetrahydrofolate + N-Formyl-L-glutamate | cytosol | 2.1.2.5 | FSW8-bin-2_CDS_2284 | -
5-Formyltetrahydrofolate cyclo-ligase (ADP-forming) | ATP + 5-Formyltetrahydrofolate => ADP + Phosphate + 5-10-Methenyltetrahydrofolate | cytosol | 6.3.3.2 | FSW8-bin-2_CDS_2601 | -
5-methyltetrahydrofolate:NAD+ oxidoreductase | NAD + 5-Methyltetrahydrofolate <=> NADH + H+ + 5-10-Methylenetetrahydrofolate | cytosol | 1.5.1.20 | FSW8-bin-2_CDS_1622 | -

Genes: FSW8-bin-2_CDS_1622, FSW8-bin-2_CDS_2500, FSW8-bin-2_CDS_2284, FSW8-bin-2_CDS_2601, FSW8-bin-2_CDS_2502

Subsystem: One carbon pool by folate